Biosynthesis of secondary metabolites - Escherichia coli K-12 DH10B (part 2 of 3)
KEGG pathway ecd01110
Organism: Escherichia coli K-12 DH10B (Prokaryotes > Bacteria > Enterobacteria > Escherichia)
Genes are placed on KEGG's reference pathway by orthology. The organism may not use every step.

Cysteine biosynthesis, serine => cysteine (module M00021, complete in this genome):
(2) O-Acetyl-L-serine + Hydrogen sulfide <=> L-Cysteine. O-Acetyl-L-serine + Hydrogen sulfide <=> L-Cysteine + Acetate (R00897, EC 2.5.1.47). Catalysed by cysteine synthase: cysK (ECDH10B_2579).

C10-C20 isoprenoid biosynthesis, bacteria (module M00364, complete in this genome):
(1) Dimethylallyl diphosphate + Isopentenyl diphosphate <=> Geranyl diphosphate. Dimethylallyl diphosphate + Isopentenyl diphosphate <=> Diphosphate + Geranyl diphosphate (R01658, EC 2.5.1.1). Catalysed by farnesyl diphosphate synthase: ispA (ECDH10B_0377).
(2) Geranyl diphosphate + Isopentenyl diphosphate <=> trans,trans-Farnesyl diphosphate. Geranyl diphosphate + Isopentenyl diphosphate <=> Diphosphate + trans,trans-Farnesyl diphosphate (R02003, EC 2.5.1.10). Catalysed by farnesyl diphosphate synthase: ispA.
(3) trans,trans-Farnesyl diphosphate + Isopentenyl diphosphate <=> Geranylgeranyl diphosphate. Reaction R02061. No gene is listed for this step.

Valine/isoleucine biosynthesis, pyruvate => valine / 2-oxobutanoate => isoleucine (module M00019, partly present):
(1) Pyruvate <=> (S)-2-Acetolactate. (S)-2-Acetolactate + CO2 <=> 2 Pyruvate (R00226, EC 2.2.1.6). Catalysed by acetolactate synthase I/II/III large subunit: ilvB (ECDH10B_3854); acetolactate synthase I/III small subunit: ilvN (ECDH10B_3853); acetolactate synthase II small subunit: ilvM (ECDH10B_3958).
(2) (S)-2-Acetolactate <=> 3-Hydroxy-3-methyl-2-oxobutanoic acid (R05071, EC 1.1.1.86). Catalysed by ketol-acid reductoisomerase: ilvC (ECDH10B_3963).
(3) 3-Hydroxy-3-methyl-2-oxobutanoic acid <=> (R)-2,3-Dihydroxy-3-methylbutanoate. (R)-2,3-Dihydroxy-3-methylbutanoate + NADP+ <=> 3-Hydroxy-3-methyl-2-oxobutanoic acid + NADPH + H+ (R04440, EC 1.1.1.86). Catalysed by ketol-acid reductoisomerase: ilvC.
- Alternative to steps 2-3: (S)-2-Acetolactate => (R)-2,3-Dihydroxy-3-methylbutanoate. (R)-2,3-Dihydroxy-3-methylbutanoate + NADP+ <=> (S)-2-Acetolactate + NADPH + H+ (R04439, EC 1.1.1.86). Catalysed by ketol-acid reductoisomerase: ilvC.
(4) (R)-2,3-Dihydroxy-3-methylbutanoate <=> 3-Methyl-2-oxobutanoic acid. Reaction R04441. No gene is listed for this step.
(5) 3-Methyl-2-oxobutanoic acid <=> L-Valine. Reaction R01214 (ilvE), as in step 1 of module M00119.
(6) New starting compound: 2-Oxobutanoate <=> (S)-2-Aceto-2-hydroxybutanoate. Pyruvate + 2-Oxobutanoate <=> (S)-2-Aceto-2-hydroxybutanoate + CO2 (R08648, EC 2.2.1.6). Catalysed by acetolactate synthase I/II/III large subunit: ilvB; acetolactate synthase I/III small subunit: ilvN; acetolactate synthase II small subunit: ilvM.
(7) (S)-2-Aceto-2-hydroxybutanoate <=> (R)-3-Hydroxy-3-methyl-2-oxopentanoate (R05069, EC 1.1.1.86). Catalysed by ketol-acid reductoisomerase: ilvC.
(8) (R)-3-Hydroxy-3-methyl-2-oxopentanoate <=> (R)-2,3-Dihydroxy-3-methylpentanoate. (R)-2,3-Dihydroxy-3-methylpentanoate + NADP+ <=> (R)-3-Hydroxy-3-methyl-2-oxopentanoate + NADPH + H+ (R05068, EC 1.1.1.86). Catalysed by ketol-acid reductoisomerase: ilvC.
(9) (R)-2,3-Dihydroxy-3-methylpentanoate <=> (S)-3-Methyl-2-oxopentanoic acid. Reaction R05070. No gene is listed for this step.
(10) (S)-3-Methyl-2-oxopentanoic acid <=> L-Isoleucine. L-Isoleucine + 2-Oxoglutarate <=> (S)-3-Methyl-2-oxopentanoic acid + L-Glutamate (R02199, EC 2.6.1.42). Catalysed by branched-chain amino acid aminotransferase: ilvE.

Lysine biosynthesis, DAP aminotransferase pathway, aspartate => lysine (module M00527, partly present):
(1) L-Aspartate <=> 4-Phospho-L-aspartate. Reaction R00480 (lysC, thrA, metL), as in step 1 of module M00018.
(2) 4-Phospho-L-aspartate <=> L-Aspartate 4-semialdehyde. Reaction R02291 (asd), as in step 2 of module M00018.
(3) L-Aspartate 4-semialdehyde <=> (2S,4S)-4-Hydroxy-2,3,4,5-tetrahydrodipicolinate. L-Aspartate 4-semialdehyde + Pyruvate <=> (2S,4S)-4-Hydroxy-2,3,4,5-tetrahydrodipicolinate + H2O (R10147, EC 4.3.3.7). Catalysed by 4-hydroxy-tetrahydrodipicolinate synthase: dapA (ECDH10B_2644).
(4) (2S,4S)-4-Hydroxy-2,3,4,5-tetrahydrodipicolinate <=> 2,3,4,5-Tetrahydrodipicolinate. 2,3,4,5-Tetrahydrodipicolinate + NAD+ + H2O <=> (2S,4S)-4-Hydroxy-2,3,4,5-tetrahydrodipicolinate + NADH + H+ (R04198, EC 1.17.1.8). Catalysed by 4-hydroxy-tetrahydrodipicolinate reductase: dapB (ECDH10B_0032). Alternatively: 2,3,4,5-Tetrahydrodipicolinate + NADP+ + H2O <=> (2S,4S)-4-Hydroxy-2,3,4,5-tetrahydrodipicolinate + NADPH + H+ (R04199, EC 1.17.1.8). Catalysed by 4-hydroxy-tetrahydrodipicolinate reductase: dapB.
(5) 2,3,4,5-Tetrahydrodipicolinate <=> LL-2,6-Diaminoheptanedioate. Reaction R07613. No gene is listed for this step.
(6) LL-2,6-Diaminoheptanedioate <=> meso-2,6-Diaminoheptanedioate (R02735, EC 5.1.1.7). Catalysed by diaminopimelate epimerase: dapF (ECDH10B_4001).
(7) meso-2,6-Diaminoheptanedioate <=> L-Lysine. meso-2,6-Diaminoheptanedioate <=> L-Lysine + CO2 (R00451, EC 4.1.1.20). Catalysed by diaminopimelate decarboxylase: lysA (ECDH10B_3010).

Ornithine-ammonia cycle (module M00978, partly present):
(1) Ammonia <=> L-Glutamine. ATP + L-Glutamate + Ammonia <=> ADP + Orthophosphate + L-Glutamine (R00253, EC 6.3.1.2). Catalysed by glutamine synthetase: glnA (ECDH10B_4060).
(2) L-Glutamine <=> Carbamoyl phosphate. 2 ATP + L-Glutamine + HCO3- + H2O <=> 2 ADP + Orthophosphate + L-Glutamate + Carbamoyl phosphate (R00575, EC 6.3.5.5). Catalysed by carbamoyl-phosphate synthase large subunit: carB (ECDH10B_0034); carbamoyl-phosphate synthase small subunit: carA (ECDH10B_0033).
(3) Carbamoyl phosphate <=> L-Citrulline. Carbamoyl phosphate + L-Ornithine <=> Orthophosphate + L-Citrulline (R01398, EC 2.1.3.3). Catalysed by ornithine carbamoyltransferase: argF (ECDH10B_0261), argI (ECDH10B_4447).
(4) L-Citrulline <=> N-(L-Arginino)succinate. ATP + L-Citrulline + L-Aspartate <=> AMP + Diphosphate + N-(L-Arginino)succinate (R01954, EC 6.3.4.5). Catalysed by argininosuccinate synthase: argG (ECDH10B_3346).
(5) N-(L-Arginino)succinate <=> L-Arginine. N-(L-Arginino)succinate <=> Fumarate + L-Arginine (R01086, EC 4.3.2.1). Catalysed by argininosuccinate lyase: argH (ECDH10B_4148).
(6) L-Arginine <=> CO2 + Ammonia. Reaction R13308. No gene is listed for this step.

Trehalose biosynthesis, D-glucose-1P => trehalose (module M00565, partly present):
(1) D-Glucose 1-phosphate <=> ADP-glucose. ATP + D-Glucose 1-phosphate <=> Diphosphate + ADP-glucose (R00948, EC 2.7.7.27). Catalysed by glucose-1-phosphate adenylyltransferase: glgC (ECDH10B_3604).
(2) ADP-glucose <=> Amylose. ADP-glucose + Amylose <=> ADP + Amylose (R02421, EC 2.4.1.21). Catalysed by starch synthase: glgA (ECDH10B_3603).
(3) Amylose <=> Starch (R02110, EC 2.4.1.18). Catalysed by 1,4-alpha-glucan branching enzyme: glgB (ECDH10B_3606).
(4) Starch <=> Maltodextrin. Reaction R11261. No gene is listed for this step.
(5) Maltodextrin <=> 1-alpha-D-[(1->4)-alpha-D-Glucosyl](n-1)-alpha-D-glucopyranoside. Reaction R01824. No gene is listed for this step.
(6) 1-alpha-D-[(1->4)-alpha-D-Glucosyl](n-1)-alpha-D-glucopyranoside <=> alpha,alpha-Trehalose. Reaction R11256. No gene is listed for this step.

Further reactions:
- 3-Oxo-OPC8-CoA <=> OPC6-CoA. OPC6-CoA + Acetyl-CoA <=> CoA + 3-Oxo-OPC8-CoA (R07891, EC 2.3.1.16). Catalysed by acetyl-CoA acyltransferase: yfcY (ECDH10B_2505), fadA (ECDH10B_4034).
- 3-Oxo-OPC6-CoA <=> OPC4-CoA. OPC4-CoA + Acetyl-CoA <=> CoA + 3-Oxo-OPC6-CoA (R07895, EC 2.3.1.16). Catalysed by acetyl-CoA acyltransferase: yfcY, fadA.
- 3-Oxo-OPC4-CoA <=> (+)-7-Isojasmonic acid CoA. (+)-7-Isojasmonic acid CoA + Acetyl-CoA <=> CoA + 3-Oxo-OPC4-CoA (R07899, EC 2.3.1.16). Catalysed by acetyl-CoA acyltransferase: yfcY, fadA.
- Acetyl-CoA <=> Acetoacetyl-CoA. 2 Acetyl-CoA <=> CoA + Acetoacetyl-CoA (R00238, EC 2.3.1.16, 2.3.1.9). Catalysed by acetyl-CoA C-acetyltransferase: atoB (ECDH10B_2382), yqeF (ECDH10B_3016); acetyl-CoA acyltransferase: yfcY, fadA.
- trans-Anhydromevalonate 5-phosphate <=> Isopentenyl phosphate. trans-Anhydromevalonate 5-phosphate <=> Isopentenyl phosphate + CO2 (R12895, EC 4.1.1.126). Catalysed by flavin prenyltransferase: ubiX.
- 2-Phosphoglycolate <=> Glycolate. 2-Phosphoglycolate + H2O <=> Glycolate + Orthophosphate (R01334, EC 3.1.3.18). Catalysed by phosphoglycolate phosphatase: gph (ECDH10B_3560).
- Glycolate + Oxygen <=> Glyoxylate + Hydrogen peroxide (R00475, EC 1.1.3.15). Catalysed by glycolate dehydrogenase FAD-linked subunit: glcD (ECDH10B_3156); glycolate dehydrogenase FAD-binding subunit: glcE (ECDH10B_3155); glycolate dehydrogenase iron-sulfur subunit: glcF (ECDH10B_3154).
- Hydrogen peroxide <=> Oxygen. 2 Hydrogen peroxide <=> Oxygen + 2 H2O (R00009, EC 1.11.1.6). Catalysed by catalase: katE (ECDH10B_1870).
- Glycine <=> L-Serine. 5,10-Methylenetetrahydrofolate + Glycine + H2O <=> Tetrahydrofolate + L-Serine (R00945, EC 2.1.2.1). Catalysed by glycine hydroxymethyltransferase: glyA (ECDH10B_2718).
- Hydroxypyruvate <=> D-Glycerate. D-Glycerate + NAD+ <=> Hydroxypyruvate + NADH + H+ (R01388, EC 1.1.1.81). Catalysed by glyoxylate/hydroxypyruvate/2-ketogluconate reductase: tiaE (ECDH10B_3732); glyoxylate/hydroxypyruvate reductase: ycdW (ECDH10B_1105).
- Hydroxypyruvate <=> D-Glycerate. D-Glycerate + NADP+ <=> Hydroxypyruvate + NADPH + H+ (R01392, EC 1.1.1.79, 1.1.1.81). Catalysed by glyoxylate/hydroxypyruvate/2-ketogluconate reductase: tiaE; glyoxylate/hydroxypyruvate reductase: ycdW.
- Glycine <=> Ammonia. Glycine + Tetrahydrofolate + NAD+ <=> 5,10-Methylenetetrahydrofolate + Ammonia + CO2 + NADH + H+ (R01221, EC 1.4.1.27). Catalysed by glycine cleavage system P protein (glycine dehydrogenase): gcvP (ECDH10B_3077); dihydrolipoyl dehydrogenase: lpd (ECDH10B_0096); glycine cleavage system H protein: gcvH (ECDH10B_3078).
- 3,4-Dihydroxy-L-phenylalanine <=> 4,5-seco-Dopa. 3,4-Dihydroxy-L-phenylalanine + Oxygen <=> 4,5-seco-Dopa (R08836, EC 1.13.11.-). Catalysed by 4,5-DOPA dioxygenase extradiol: ygiD (ECDH10B_3213).
- D-Fructose 6-phosphate <=> D-Mannose 6-phosphate. D-Mannose 6-phosphate <=> D-Fructose 6-phosphate (R00772, EC 5.3.1.8). Catalysed by mannose-6-phosphate isomerase: manA (ECDH10B_1746).
- D-Mannose 6-phosphate <=> D-Mannose 1-phosphate (R01818, EC 5.4.2.8). Catalysed by phosphomannomutase: cpsG (ECDH10B_2198).
- D-Mannose 1-phosphate <=> GDP-mannose. GTP + D-Mannose 1-phosphate <=> Diphosphate + GDP-mannose (R00885, EC 2.7.7.13). Catalysed by mannose-1-phosphate guanylyltransferase: cpsB (ECDH10B_2199).
- Anthraniloyl-CoA <=> 2-Methylquinolin-4-ol. Anthraniloyl-CoA + 2 Malonyl-CoA <=> 2-Methylquinolin-4-ol + 3 CO2 + 3 CoA (R12049, EC 2.3.1.-). Catalysed by acyl carrier protein: acpP (ECDH10B_1166).
- Indoleglycerol phosphate <=> Indole. Indoleglycerol phosphate <=> Indole + D-Glyceraldehyde 3-phosphate (R02340, EC 4.2.1.20). Catalysed by tryptophan synthase alpha chain: trpA; tryptophan synthase beta chain: trpB.
- L-Methionine <=> S-Adenosyl-L-methionine. Orthophosphate + Diphosphate + S-Adenosyl-L-methionine <=> ATP + L-Methionine + H2O (R00177, EC 2.5.1.6). Catalysed by S-adenosylmethionine synthetase: metK (ECDH10B_3117).
- Prephenate <=> L-Arogenate. Oxaloacetate + L-Arogenate <=> L-Aspartate + Prephenate (R01731, EC 2.6.1.57). Catalysed by aromatic-amino-acid transaminase: tyrB.
- L-Arogenate <=> L-Phenylalanine. L-Arogenate <=> L-Phenylalanine + H2O + CO2 (R00691, EC 4.2.1.51). Catalysed by chorismate mutase / prephenate dehydratase: pheA.
- L-Lysine <=> Cadaverine. L-Lysine <=> Cadaverine + CO2 (R00462, EC 4.1.1.18). Catalysed by lysine decarboxylase: ldcC (ECDH10B_0166), cadA (ECDH10B_4324).
- L-Glutamate + L-Cysteine => gamma-L-Glutamyl-L-cysteine. ATP + L-Glutamate + L-Cysteine <=> ADP + Orthophosphate + gamma-L-Glutamyl-L-cysteine (R00894, EC 6.3.2.2). Catalysed by glutamate---cysteine ligase: gshA (ECDH10B_2856).
- trans,trans-Farnesyl diphosphate <=> di-trans,poly-cis-Undecaprenyl diphosphate. trans,trans-Farnesyl diphosphate + 8 Isopentenyl diphosphate <=> di-trans,poly-cis-Undecaprenyl diphosphate + 8 Diphosphate (R06447, EC 2.5.1.31). Catalysed by undecaprenyl diphosphate synthase: ispU (ECDH10B_0154).
- trans,trans-Farnesyl diphosphate <=> all-trans-Octaprenyl diphosphate. trans,trans-Farnesyl diphosphate + 5 Isopentenyl diphosphate <=> all-trans-Octaprenyl diphosphate + 5 Diphosphate (R09248, EC 2.5.1.90). Catalysed by octaprenyl-diphosphate synthase: ispB (ECDH10B_3361).
- Acyl-carrier protein + Malonyl-CoA <=> Malonyl-[acyl-carrier protein]. Malonyl-CoA + Acyl-carrier protein <=> CoA + Malonyl-[acyl-carrier protein] (R01626, EC 2.3.1.39). Catalysed by [acyl-carrier-protein] S-malonyltransferase: fabD (ECDH10B_1164).
- Acetyl-CoA <=> Malonyl-CoA. ATP + Acetyl-CoA + HCO3- <=> ADP + Orthophosphate + Malonyl-CoA (R00742, EC 6.4.1.2). Catalysed by acetyl-CoA carboxylase, biotin carboxylase subunit: accC (ECDH10B_3431); acetyl-CoA carboxylase carboxyl transferase subunit alpha: accA (ECDH10B_0165); acetyl-CoA carboxylase carboxyl transferase subunit beta: accD (ECDH10B_2478); acetyl-CoA carboxylase biotin carboxyl carrier protein: accB (ECDH10B_3430).
- Acetate <=> Acetyl-CoA. ATP + Acetate + CoA <=> AMP + Diphosphate + Acetyl-CoA (R00235, EC 6.2.1.1). Catalysed by acetyl-CoA synthetase: acs (ECDH10B_4259).
- Propanoyl-CoA + Acetyl-CoA <=> 2-Methylacetoacetyl-CoA. Propanoyl-CoA + Acetyl-CoA <=> CoA + 2-Methylacetoacetyl-CoA (R00927, EC 2.3.1.16). Catalysed by acetyl-CoA acyltransferase: yfcY, fadA.
- cis-beta-D-Glucosyl-2-hydroxycinnamate <=> cis-2-Hydroxycinnamate. cis-beta-D-Glucosyl-2-hydroxycinnamate + H2O <=> cis-2-Hydroxycinnamate + D-Glucose (R04998, EC 3.2.1.21). Catalysed by beta-glucosidase: bglX (ECDH10B_2288).
- Acetaldehyde <=> Acetate. Acetaldehyde + NADP+ + H2O <=> Acetate + NADPH + H+ (R00711, EC 1.2.1.-). Catalysed by aldehyde dehydrogenase: aldB (ECDH10B_3769).
- Malonyl-CoA <=> Dodecanoyl-[acyl-carrier protein]. Malonyl-CoA + Acetyl-CoA <=> Dodecanoyl-[acyl-carrier protein] (R11671). Catalysed by 3-oxoacyl-[acyl-carrier protein] reductase: fabG (ECDH10B_1165); enoyl-[acyl-carrier protein] reductase I: fabI (ECDH10B_1405); [acyl-carrier-protein] S-malonyltransferase: fabD.
- L-Aspartate <=> Oxaloacetate. L-Aspartate + 2-Oxoglutarate <=> Oxaloacetate + L-Glutamate (R00355, EC 2.6.1.1). Catalysed by aspartate aminotransferase: aspC.
- Oxaloacetate <=> Phosphoenolpyruvate. ATP + Oxaloacetate <=> ADP + Phosphoenolpyruvate + CO2 (R00341, EC 4.1.1.49). Catalysed by phosphoenolpyruvate carboxykinase (ATP): pck (ECDH10B_3578).
- Phosphoenolpyruvate + Glycerone <=> Pyruvate + Glycerone phosphate (R01012, EC 2.7.1.121). Catalysed by phosphoenolpyruvate---glycerone phosphotransferase subunit DhaK: dhaK (ECDH10B_1253).
- Pyruvate <=> Phosphoenolpyruvate. ATP + Pyruvate + H2O <=> AMP + Phosphoenolpyruvate + Orthophosphate (R00199, EC 2.7.9.2). Catalysed by pyruvate, water dikinase: pps (ECDH10B_1838).
- Pyruvate <=> Phosphoenolpyruvate. ATP + Pyruvate <=> ADP + Phosphoenolpyruvate (R00200, EC 2.7.1.40). Catalysed by pyruvate kinase: pykF (ECDH10B_1810), pykA (ECDH10B_1995).
- Pyruvate <=> Acetyl-CoA. Pyruvate + CoA + NAD+ <=> Acetyl-CoA + CO2 + NADH + H+ (R00209, EC 1.2.1.104). Catalysed by pyruvate dehydrogenase E1 component: aceE (ECDH10B_0094); dihydrolipoyl dehydrogenase: lpd; pyruvate dehydrogenase E2 component (dihydrolipoyllysine-residue acetyltransferase): aceF (ECDH10B_0095).
- Pyruvate <=> Acetyl-CoA. 2 Reduced ferredoxin + Acetyl-CoA + CO2 + 2 H+ <=> 2 Oxidized ferredoxin + Pyruvate + CoA (R01196, EC 1.2.7.1). Catalysed by pyruvate-ferredoxin/flavodoxin oxidoreductase: ydbK (ECDH10B_1502).
- 4-Coumarate <=> 4-Hydroxystyrene. 4-Coumarate <=> 4-Hydroxystyrene + CO2 (R02952, EC 4.1.1.102). Catalysed by flavin prenyltransferase: ubiX.
- Sinapyl alcohol <=> Syringyl lignin (R03919, EC 1.11.1.21). Catalysed by catalase-peroxidase: katG (ECDH10B_4131).
- Dopamine <=> 3,4-Dihydroxyphenylacetaldehyde. Dopamine + H2O + Oxygen <=> 3,4-Dihydroxyphenylacetaldehyde + Ammonia + Hydrogen peroxide (R04300, EC 1.4.3.21). Catalysed by primary-amine oxidase: tynA (ECDH10B_1511).
- L-Tyrosine <=> 3-(4-Hydroxyphenyl)pyruvate. L-Tyrosine + 2-Oxoglutarate <=> 3-(4-Hydroxyphenyl)pyruvate + L-Glutamate (R00734, EC 2.6.1.1, 2.6.1.57, 2.6.1.9). Catalysed by aspartate aminotransferase: aspC; histidinol-phosphate aminotransferase: hisC; aromatic-amino-acid transaminase: tyrB.
- Coniferyl alcohol <=> Guaiacyl lignin (R02596, EC 1.11.1.21). Catalysed by catalase-peroxidase: katG.
- 4-Coumaryl alcohol <=> p-Hydroxyphenyl lignin (R04007, EC 1.11.1.21). Catalysed by catalase-peroxidase: katG.
- Dimethylallyl diphosphate <=> tRNA containing 6-isopentenyladenosine. Dimethylallyl diphosphate + tRNA adenine <=> Diphosphate + tRNA containing 6-isopentenyladenosine (R01122, EC 2.5.1.75). Catalysed by tRNA dimethylallyltransferase: miaA (ECDH10B_4366).
- Dimethylallyl diphosphate <=> 1-Hydroxy-2-methyl-2-butenyl 4-diphosphate. Dimethylallyl diphosphate + 2 Oxidized ferredoxin + H2O <=> 1-Hydroxy-2-methyl-2-butenyl 4-diphosphate + 2 Reduced ferredoxin + 2 H+ (R08210, EC 1.17.7.4). Catalysed by 4-hydroxy-3-methylbut-2-en-1-yl diphosphate reductase: ispH.
- Menaquinone <=> Menaquinol. Menaquinone + H+ + NADH <=> Menaquinol + NAD+ (R02964, EC 1.6.5.2). Catalysed by NAD(P)H dehydrogenase (quinone): wrbA (ECDH10B_1076); NAD(P)H dehydrogenase (quinone): ytfG (ECDH10B_4406).
- Isochorismate <=> (2S,3S)-2,3-Dihydro-2,3-dihydroxybenzoate. Isochorismate + H2O <=> (2S,3S)-2,3-Dihydro-2,3-dihydroxybenzoate + Pyruvate (R03037, EC 3.3.2.1). Catalysed by bifunctional isochorismate lyase / aryl carrier protein: entB (ECDH10B_0555), entB (ECDH10B_0663).
- (2S,3S)-2,3-Dihydro-2,3-dihydroxybenzoate <=> 2,3-Dihydroxybenzoate. (2S,3S)-2,3-Dihydro-2,3-dihydroxybenzoate + NAD+ <=> 2,3-Dihydroxybenzoate + NADH + H+ (R01505, EC 1.3.1.28). Catalysed by 2,3-dihydro-2,3-dihydroxybenzoate dehydrogenase: entA (ECDH10B_0556), entA (ECDH10B_0664).
- 2,3-Dihydroxybenzoate <=> Enterochelin. 6 ATP + 3 2,3-Dihydroxybenzoate + 3 L-Serine <=> Enterochelin + 6 AMP + 6 Diphosphate (R07644, EC 6.3.2.14). Catalysed by bifunctional isochorismate lyase / aryl carrier protein: entB; enterobactin synthetase component D / holo-[acyl-carrier protein] synthase: entD (ECDH10B_0542), entD (ECDH10B_0650); 2,3-dihydroxybenzoate---[aryl-carrier protein] ligase: entE (ECDH10B_0554), entE (ECDH10B_0662); L-serine---[L-seryl-carrier protein] ligase: entF (ECDH10B_0546), entF (ECDH10B_0654).
- Phylloquinol <=> Phylloquinone. Phylloquinone + NADH + H+ <=> Phylloquinol + NAD+ (R03816, EC 1.6.5.2). Catalysed by NAD(P)H dehydrogenase (quinone): wrbA; NAD(P)H dehydrogenase (quinone): ytfG.
- L-Valine <=> 3-Methyl-2-oxobutanoic acid. L-Valine + Pyruvate <=> 3-Methyl-2-oxobutanoic acid + L-Alanine (R01215, EC 2.6.1.66). Catalysed by valine--pyruvate aminotransferase: avtA (ECDH10B_3753); alanine-synthesizing transaminase: yfbQ (ECDH10B_2452).
- 2-Oxoglutarate <=> Succinyl-CoA. 2-Oxoglutarate + CoA + NAD+ <=> Succinyl-CoA + CO2 + NADH + H+ (R08549, EC 1.2.1.105). Catalysed by 2-oxoglutarate dehydrogenase E1 component: sucA (ECDH10B_0792); dihydrolipoyl dehydrogenase: lpd; 2-oxoglutarate dehydrogenase E2 component (dihydrolipoamide succinyltransferase): sucB (ECDH10B_0793).
- L-Glutamate <=> 2-Oxoglutarate. 2 L-Glutamate + NADP+ <=> L-Glutamine + 2-Oxoglutarate + NADPH + H+ (R00114, EC 1.4.1.13). Catalysed by glutamate synthase (NADPH) large chain: gltB (ECDH10B_3387); glutamate synthase (NADPH) small chain: gltD (ECDH10B_3388).
- L-Glutamate <=> L-Glutamyl 5-phosphate. ATP + L-Glutamate <=> ADP + L-Glutamyl 5-phosphate (R00239, EC 2.7.2.11). Catalysed by glutamate 5-kinase: proB (ECDH10B_0224).
- L-Glutamate <=> N-Acetyl-L-glutamate. Acetyl-CoA + L-Glutamate <=> CoA + N-Acetyl-L-glutamate (R00259, EC 2.3.1.1). Catalysed by amino-acid N-acetyltransferase: argA (ECDH10B_2988).
- N-Acetyl-L-glutamate <=> N-Acetyl-L-glutamate 5-phosphate. ATP + N-Acetyl-L-glutamate <=> ADP + N-Acetyl-L-glutamate 5-phosphate (R02649, EC 2.7.2.8). Catalysed by acetylglutamate kinase: argB (ECDH10B_4147).
- Uroporphyrinogen I <=> Coproporphyrinogen I. Uroporphyrinogen I <=> Coproporphyrinogen I + 4 CO2 (R04972, EC 4.1.1.37). Catalysed by uroporphyrinogen decarboxylase: hemE.
- Heme <=> Heme O. Heme + H2O + trans,trans-Farnesyl diphosphate <=> Heme O + Diphosphate (R07411, EC 2.5.1.141). Catalysed by heme o synthase: cyoE (ECDH10B_0384).
- 3-Phospho-D-glycerate <=> 3-Phospho-D-glyceroyl phosphate. ATP + 3-Phospho-D-glycerate <=> ADP + 3-Phospho-D-glyceroyl phosphate (R01512, EC 2.7.2.3). Catalysed by phosphoglycerate kinase: pgk (ECDH10B_3101).
- 3-Phospho-D-glycerate <=> 3-Phosphonooxypyruvate. 3-Phospho-D-glycerate + NAD+ <=> 3-Phosphonooxypyruvate + NADH + H+ (R01513, EC 1.1.1.95). Catalysed by D-3-phosphoglycerate dehydrogenase / 2-oxoglutarate reductase: serA (ECDH10B_3088).
- L-Serine <=> Pyruvate. L-Serine <=> Pyruvate + Ammonia (R00220, EC 4.3.1.17, 4.3.1.19). Catalysed by L-serine dehydratase: sdaA (ECDH10B_1952), sdaB (ECDH10B_2966), tdcG (ECDH10B_3286); threonine dehydratase: tdcB (ECDH10B_3291), ilvA (ECDH10B_3961).
- L-Serine <=> O-Phospho-L-serine. O-Phospho-L-serine + H2O <=> L-Serine + Orthophosphate (R00582, EC 3.1.3.3). Catalysed by phosphoserine phosphatase: serB (ECDH10B_4546).
- O-Phospho-L-serine <=> 3-Phosphonooxypyruvate. O-Phospho-L-serine + 2-Oxoglutarate <=> 3-Phosphonooxypyruvate + L-Glutamate (R04173, EC 2.6.1.52). Catalysed by phosphoserine aminotransferase: serC (ECDH10B_0977).
- L-Cystathionine <=> L-Homocysteine. L-Cystathionine + H2O <=> L-Homocysteine + Ammonia + Pyruvate (R01286, EC 4.4.1.13). Catalysed by cysteine-S-conjugate beta-lyase: metC (ECDH10B_3183); cysteine-S-conjugate beta-lyase: malY (ECDH10B_1755).
- L-Homocysteine <=> L-Methionine. 5-Methyltetrahydrofolate + L-Homocysteine <=> Tetrahydrofolate + L-Methionine (R00946, EC 2.1.1.13). Catalysed by 5-methyltetrahydrofolate--homocysteine methyltransferase: metH (ECDH10B_4208).
- 2-Oxo-5-methylthiopentanoic acid <=> Homomethionine. 2-Oxo-5-methylthiopentanoic acid + L-Amino acid <=> Homomethionine + 2-Oxo acid (R08622, EC 2.6.1.-). Catalysed by branched-chain amino acid aminotransferase: ilvE.
- L-Homocysteine <=> L-Methionine. 5-Methyltetrahydropteroyltri-L-glutamate + L-Homocysteine <=> Tetrahydropteroyltri-L-glutamate + L-Methionine (R04405, EC 2.1.1.14). Catalysed by 5-methyltetrahydropteroyltriglutamate--homocysteine methyltransferase: metE (ECDH10B_4020).
- L-Homocysteine <=> L-Methionine. S-Methyl-L-methionine + L-Homocysteine <=> 2 L-Methionine (R11063, EC 2.1.1.10). Catalysed by homocysteine S-methyltransferase: mmuM (ECDH10B_0247).
- D-Glycerate <=> 2-Phospho-D-glycerate. D-Glycerate + ATP <=> 2-Phospho-D-glycerate + ADP (R08572, EC 2.7.1.165). Catalysed by glycerate 2-kinase: glxK (ECDH10B_0470), garK (ECDH10B_3297).
- 2-Phospho-D-glycerate <=> Phosphoenolpyruvate. 2-Phospho-D-glycerate <=> Phosphoenolpyruvate + H2O (R00658, EC 4.2.1.11). Catalysed by enolase 1/2/3: eno (ECDH10B_2946).
- 2-Phospho-D-glycerate <=> 3-Phospho-D-glycerate (R01518, EC 5.4.2.11, 5.4.2.12). Catalysed by 2,3-bisphosphoglycerate-dependent phosphoglycerate mutase: gpmA (ECDH10B_0822); 2,3-bisphosphoglycerate-independent phosphoglycerate mutase: gpmI (ECDH10B_3794); 2,3-bisphosphoglycerate-dependent phosphoglycerate mutase: ytjC (ECDH10B_4553).
- Ammonia <=> Carbamoyl phosphate. ATP + Ammonia + HCO3- <=> ADP + Carbamoyl phosphate + H2O (R00150, EC 2.7.2.2). Catalysed by carbamate kinase: ybcF (ECDH10B_0477), yqeA (ECDH10B_3049).
- Ammonia <=> L-Glutamine. L-Glutamine + H2O <=> L-Glutamate + Ammonia (R00256, EC 3.5.1.2, 6.3.5.5). Catalysed by glutaminase: ybaS (ECDH10B_0442), yneH (ECDH10B_1655); carbamoyl-phosphate synthase large subunit: carB; carbamoyl-phosphate synthase small subunit: carA.
- L-Proline <=> (S)-1-Pyrroline-5-carboxylate. L-Proline + NAD+ <=> (S)-1-Pyrroline-5-carboxylate + NADH + H+ (R01248, EC 1.5.1.2). Catalysed by pyrroline-5-carboxylate reductase: proC (ECDH10B_0343).
- L-Proline <=> (S)-1-Pyrroline-5-carboxylate. L-Proline + NADP+ <=> (S)-1-Pyrroline-5-carboxylate + NADPH + H+ (R01251, EC 1.5.1.2). Catalysed by pyrroline-5-carboxylate reductase: proC.
- L-Proline <=> (S)-1-Pyrroline-5-carboxylate. L-Proline + Quinone <=> (S)-1-Pyrroline-5-carboxylate + Hydroquinone (R01253, EC 1.5.5.2). Catalysed by RHH-type transcriptional regulator, proline utilization regulon repressor / proline dehydrogenase / delta 1-pyrroline-5-carboxylate dehydrogenase: putA (ECDH10B_1086).
- ATP + Glycerol <=> ADP + sn-Glycerol 3-phosphate (R00847, EC 2.7.1.30). Catalysed by glycerol kinase: glpK (ECDH10B_4115).
- Links Glycerol and Glycerone. Glycerol + NAD+ <=> Glycerone + NADH + H+ (R01034, EC 1.1.1.6). Catalysed by glycerol dehydrogenase: gldA (ECDH10B_4134).
- Phosphatidate <=> CDP-diacylglycerol. CDP-diacylglycerol + H2O <=> CMP + Phosphatidate (R01797, EC 3.6.1.26). Catalysed by CDP-diacylglycerol pyrophosphatase: cdh (ECDH10B_4107).
- CDP-diacylglycerol <=> Phosphatidylserine. CDP-diacylglycerol + L-Serine <=> CMP + Phosphatidylserine (R01800, EC 2.7.8.8). Catalysed by CDP-diacylglycerol---serine O-phosphatidyltransferase: pssA (ECDH10B_2753).
- Phosphatidylserine <=> Phosphatidylethanolamine. Phosphatidylserine <=> Phosphatidylethanolamine + CO2 (R02055, EC 4.1.1.65). Catalysed by phosphatidylserine decarboxylase: psd (ECDH10B_4355).
- Phosphatidate <=> CDP-diacylglycerol. CTP + Phosphatidate <=> Diphosphate + CDP-diacylglycerol (R01799, EC 2.7.7.41). Catalysed by phosphatidate cytidylyltransferase: cdsA (ECDH10B_0155), ynbB (ECDH10B_1535).
- Phosphatidate <=> 1-Acyl-sn-glycerol 3-phosphate. Phosphatidate + CoA <=> 1-Acyl-sn-glycerol 3-phosphate + Acyl-CoA (R02241, EC 2.3.1.51). Catalysed by 1-acyl-sn-glycerol-3-phosphate acyltransferase: plsC (ECDH10B_3192).
- 1,2-Diacyl-sn-glycerol <=> Phosphatidate. ATP + 1,2-Diacyl-sn-glycerol <=> ADP + Phosphatidate (R02240, EC 2.7.1.107). Catalysed by diacylglycerol kinase (ATP): dgkA (ECDH10B_4231).
- Phosphatidylcholine <=> (9Z,12Z,15Z)-Octadecatrienoic acid. Phosphatidylcholine + H2O <=> 1-Acyl-sn-glycero-3-phosphocholine + (9Z,12Z,15Z)-Octadecatrienoic acid (R07859, EC 3.1.1.4). Catalysed by phospholipase A1/A2: pldA (ECDH10B_4012).
- Phosphatidylcholine <=> (9Z,12Z,15Z)-Octadecatrienoic acid. Phosphatidylcholine + H2O <=> 2-Acyl-sn-glycero-3-phosphocholine + (9Z,12Z,15Z)-Octadecatrienoic acid (R07860, EC 3.1.1.32). Catalysed by phospholipase A1/A2: pldA.
- ADP <=> ATP. ATP + NDP <=> ADP + Nucleoside triphosphate (R00331, EC 2.7.4.6). Catalysed by nucleoside-diphosphate kinase: ndk (ECDH10B_2684).
- L-Glutamate 5-semialdehyde <=> L-Glutamyl 5-phosphate. L-Glutamate 5-semialdehyde + Orthophosphate + NADP+ <=> L-Glutamyl 5-phosphate + NADPH + H+ (R03313, EC 1.2.1.41). Catalysed by glutamate-5-semialdehyde dehydrogenase: proA (ECDH10B_0225).
- N-Acetyl-L-glutamate 5-semialdehyde <=> N-Acetyl-L-glutamate 5-phosphate. N-Acetyl-L-glutamate 5-semialdehyde + Orthophosphate + NADP+ <=> N-Acetyl-L-glutamate 5-phosphate + NADPH + H+ (R03443, EC 1.2.1.38). Catalysed by N-acetyl-gamma-glutamyl-phosphate reductase: argC (ECDH10B_4146).
- L-Ornithine <=> Putrescine. L-Ornithine <=> Putrescine + CO2 (R00670, EC 4.1.1.17). Catalysed by ornithine decarboxylase: speF (ECDH10B_0759), speC (ECDH10B_3148).
- N-Methylputrescine <=> 1-Methylpyrrolinium. N-Methylputrescine + Oxygen + H+ <=> 1-Methylpyrrolinium + Hydrogen peroxide + Ammonia (R04027, EC 1.4.3.21). Catalysed by primary-amine oxidase: tynA.
